One subsystem of Lactobacillus oris F0423 (Tjmoutinho/Lactobacillus), a genome-scale metabolic model of Limosilactobacillus oris F0423: 16 reactions and 23 genes.
The model file names no subsystems; reactions are grouped by the subsystem or pathway that their identifiers have in BiGG, VMH, KEGG or MetaCyc, so a group may be only a fragment of its pathway.

1. D-gluconate hydro-lyase (2-dehydro-3-deoxy-D-gluconate-forming), EC 4.2.1.140, 4.2.1.39
   GLCN → H2O + 2-keto-3-deoxygluconate  (cytosol)
   Genes: 944562_._4_._peg_._1462

2. ATP:2-dehydro-3-deoxy-D-gluconate 6-phosphotransferase, EC 2.7.1.178, 2.7.1.45
   ATP + 2-keto-3-deoxygluconate ⇌ ADP + H+ + 2-Keto-3-deoxy-6-phosphogluconate  (cytosol)
   Genes: 944562_._4_._peg_._1721 or 944562_._4_._peg_._22

3. ATP:D-ribose 5-phosphotransferase, EC 2.7.1.15
   ATP + D-Ribose ⇌ ADP + H+ + ribose-5-phosphate  (cytosol)
   Genes: 944562_._4_._peg_._1565 or 944562_._4_._peg_._1650 or 944562_._4_._peg_._774

4. ATP:D-ribose-5-phosphate diphosphotransferase, EC 2.7.6.1
   ATP + ribose-5-phosphate ⇌ AMP + H+ + PRPP  (cytosol)
   Genes: 944562_._4_._peg_._413 or 944562_._4_._peg_._539

5. Sedoheptulose-7-phosphate:D-glyceraldehyde-3-phosphate glycolaldehyde transferase, EC 2.2.1.1
   Glyceraldehyde3-phosphate + Sedoheptulose7-phosphate ⇌ ribose-5-phosphate + D-Xylulose5-phosphate  (cytosol)
   Genes: 944562_._4_._peg_._476

6. D-Ribose 1,5-phosphomutase, EC 5.4.2.2, 5.4.2.7
   Ribose 1-phosphate ⇌ ribose-5-phosphate  (cytosol)
   Genes: (944562_._4_._peg_._236 or 944562_._4_._peg_._35) or 944562_._4_._peg_._1353

7. D-Ribulose-5-phosphate 3-epimerase, EC 5.1.3.1
   D-Ribulose5-phosphate ⇌ D-Xylulose5-phosphate  (cytosol)
   Genes: 944562_._4_._peg_._1397 or 944562_._4_._peg_._1540

8. D-Xylulose 5-phosphate D-glyceraldehyde-3-phosphate-lyase (adding phosphate; acetyl-phosphate-forming), EC 4.1.2.22, 4.1.2.9
   Phosphate + D-Xylulose5-phosphate → H2O + Glyceraldehyde3-phosphate + Acetylphosphate  (cytosol)
   Genes: 944562_._4_._peg_._1127

9. sedoheptulose-7-phosphate:D-glyceraldehyde-3-phosphate glyceronetransferase, EC 2.2.1.2
   Glyceraldehyde3-phosphate + Sedoheptulose7-phosphate ⇌ D-fructose-6-phosphate + D-Erythrose4-phosphate  (cytosol)
   Genes: 944562_._4_._peg_._478

10. 2-deoxy-D-ribose-5-phosphate acetaldehyde-lyase (D-glyceraldehyde-3-phosphate-forming), EC 4.1.2.4
   deoxyribose-5-phosphate ⇌ Acetaldehyde + Glyceraldehyde3-phosphate  (cytosol)
   Genes: 944562_._4_._peg_._235 or 944562_._4_._peg_._43

11. ATP:(R)-glycerate 2-phosphotransferase, EC 2.7.1.-, 2.7.1.165, 2.7.1.31
   ATP + Glycerate ⇌ ADP + H+ + 2-Phospho-D-glycerate  (cytosol)
   Genes: 944562_._4_._peg_._1781

12. 2-Deoxy-D-ribose 1-phosphate 1,5-phosphomutase, EC 5.4.2.7
   deoxyribose-1-phosphate ⇌ deoxyribose-5-phosphate  (cytosol)
   Genes: 944562_._4_._peg_._236 or 944562_._4_._peg_._35

13. Deoxyribokinase, EC 2.7.1.15
   ADP + H+ + deoxyribose-5-phosphate ⇌ ATP + Thyminose  (cytosol)
   Genes: 944562_._4_._peg_._1565 or 944562_._4_._peg_._1650 or 944562_._4_._peg_._774

14. beta-D-Glucose-6-phosphate:NADP+ 1-oxoreductase, EC 1.1.1.49
   NADP + beta-D-Glucose 6-phosphate ⇌ NADPH + H+ + 6-phospho-D-glucono-1-5-lactone  (cytosol)
   Genes: 944562_._4_._peg_._1149

15. 6-Phospho-D-glucono-1,5-lactone lactonohydrolase, EC 3.1.1.31
   H2O + 6-phospho-D-glucono-1-5-lactone → H+ + 6-Phospho-D-gluconate  (cytosol)
   Genes: 944562_._4_._peg_._506

16. 6-Phospho-D-gluconate:NADP+ 2-oxidoreductase (decarboxylating), EC 1.1.1.351, 1.1.1.44
   NADP + 6-Phospho-D-gluconate → NADPH + CO2 + D-Ribulose5-phosphate  (cytosol)
   Genes: 944562_._4_._peg_._1150 or 944562_._4_._peg_._266

Genes: 944562_._4_._peg_._1462, 944562_._4_._peg_._1565, 944562_._4_._peg_._1650, 944562_._4_._peg_._774, 944562_._4_._peg_._1721, 944562_._4_._peg_._22, 944562_._4_._peg_._1397, 944562_._4_._peg_._1540, 944562_._4_._peg_._1781, 944562_._4_._peg_._506, 944562_._4_._peg_._478, 944562_._4_._peg_._236, 944562_._4_._peg_._35, 944562_._4_._peg_._235, 944562_._4_._peg_._43, 944562_._4_._peg_._413, 944562_._4_._peg_._539, 944562_._4_._peg_._1150, 944562_._4_._peg_._266, 944562_._4_._peg_._1127, 944562_._4_._peg_._476, 944562_._4_._peg_._1149, 944562_._4_._peg_._1353

Subsystem: Pentose phosphate pathway